Geraniol degradation in Apilactobacillus kunkeei
Subsystem of Lactobacillus kunkeei strain LMbo (Tjmoutinho/Lactobacillus), a genome-scale metabolic model of Apilactobacillus kunkeei. It holds 3 reactions and 1 gene.
The model file names no subsystems; reactions are grouped by the subsystem or pathway that their identifiers have in BiGG, VMH, KEGG or MetaCyc, so a group may be only a fragment of its pathway.

reaction | equation | compartment | EC | gene rule | PMID
rxn07875_c: rxn07875 | H2O + NAD + Geranial ⇌ NADH + 2 H+ + Geranic acid | cytosol | 1.2.1.-, 1.2.1.86 | 148814_._13_._peg_._1095 | -
rxn07876_c: rxn07876 | H2O + NAD + (R)-(+)-Citronellal ⇌ NADH + 2 H+ + Citronellate | cytosol | 1.2.1.- | 148814_._13_._peg_._1095 | -
rxn07885_c: rxn07885 | H2O + NAD + (S)-(-)-Citronellal ⇌ NADH + 2 H+ + Citronellate | cytosol | 1.2.1.- | 148814_._13_._peg_._1095 | -